Naphthalene degradation in Burkholderia pseudomallei 1026b
Subsystem of Path2Models BMID000000142721, a genome-scale metabolic model of Burkholderia pseudomallei 1026b. It holds 2 reactions and 3 genes.
The model assigns no subsystems; reactions are grouped by the KEGG pathway of their KEGG reaction, so a group may be only a fragment of its pathway. Arrows are two-way because the pipeline did not curate directions.

reaction | equation | compartment | EC | gene rule | PMID
1-hydroxymethylnaphthalene:NAD+ oxidoreductase | H(+) + NADH(2-) + 1-naphthaldehyde <-> (1-naphthyl)methanol + NAD(+) | intracellular | 1.1.1.1 | BP1026B_I2731 or BP1026B_II2057 or BP1026B_II2084 | -
(2-naphthyl)methanol:NAD+ oxidoreductase | H(+) + NADH(2-) + 2-naphthaldehyde <-> (2-naphthyl)methanol + NAD(+) | intracellular | 1.1.1.1, 1.1.1.90 | BP1026B_I2731 or BP1026B_II2057 or BP1026B_II2084 | -